# Cardiolipin Biosynthesis CL(a-13:0/i-14:0/i-21:0/i-17:0)[rac] (SMP0389730)

Organism: Homo sapiens
Category: Metabolite Pathway / Metabolic

## Description
Cardiolipin (CL) is an important component of the inner mitochondrial membrane where it constitutes about 20% of the total lipid composition. It is essential for the optimal function of numerous enzymes that are involved in mitochondrial energy metabolism (Wikipedia). Cardiolipin biosynthesis occurs mainly in the mitochondria, but there also exists an alternative synthesis route for CDP-diacylglycerol that takes place in the endoplasmic reticulum. This second route may supplement this pathway. All membrane-localized enzymes are coloured dark green in the image. First, dihydroxyacetone phosphate (or glycerone phosphate) from glycolysis is used by the cytosolic enzyme glycerol-3-phosphate dehydrogenase [NAD(+)] to synthesize sn-glycerol 3-phosphate. Second, the mitochondrial outer membrane enzyme glycerol-3-phosphate acyltransferase esterifies an acyl-group to the sn-1 position of sn-glycerol 3-phosphate to form 1-acyl-sn-glycerol 3-phosphate (lysophosphatidic acid or LPA). Third, the enzyme 1-acyl-sn-glycerol-3-phosphate acyltransferase converts LPA into phosphatidic acid (PA or 1,2-diacyl-sn-glycerol 3-phosphate) by esterifying an acyl-group to the sn-2 position of the glycerol backbone. PA is then transferred to the inner mitochondrial membrane to continue cardiolipin synthesis. Fourth, magnesium-dependent phosphatidate cytidylyltransferase catalyzes the conversion of PA into CDP-diacylglycerol. Fifth, CDP-diacylglycerol--glycerol-3-phosphate 3-phosphatidyltransferase synthesizes phosphatidylglycerophosphate (PGP). Sixth, phosphatidylglycerophosphatase and protein-tyrosine phosphatase dephosphorylates PGP to form phosphatidylglycerol (PG). Last, cardiolipin synthase catalyzes the synthesis of cardiolipin by transferring a phosphatidyl group from a second CDP-diacylglycerol to PG. It requires a divalent metal cation cofactor.

## References
PMID 16678169, PMID 21173190, PMID 22409430, PMID 18238778, PMID 16460752, PMID 24549054, PMID 7772607, PMID 14702039, PMID 17974005